Phenylalanine metabolism in Saccharomyces cerevisiae S288C
Subsystem of Model Exported from COBRA Toolbox (hongzhonglu/yeast_GEM_multi_omics_analysis), a genome-scale metabolic model of Saccharomyces cerevisiae S288C. It holds 5 reactions and 9 genes.

- H+ + NADH + phenylacetaldehyde => 2-phenylethanol + NAD in the cytoplasm. aldehyde dehydrogenase (2-phenylethanol, NAD), encoded by ADH5 [YBR145W] or SFA1 [YDL168W] or ADH1 [YOL086C].
- H+ + NADH + phenylacetaldehyde => 2-phenylethanol + NAD in the cytoplasm. aldehyde dehydrogenase (2-phenylethanol, NAD), encoded by ADH4 [YGL256W] or ADH3 [YMR083W].
- H+ + NADPH + phenylacetaldehyde => 2-phenylethanol + NADP(+) in the cytoplasm. aldehyde dehydrogenase (2-phenylethanol, NADP), encoded by ADH7 [YCR105W] or ADH6 [YMR318C].
- H2O + NAD + phenylacetaldehyde => 2 H+ + NADH + phenylacetic acid in the cytoplasm. aldehyde dehydrogenase (phenylacetaldehyde, NAD), encoded by ALD3 [YMR169C] or ALD2 [YMR170C].
- H+ + phenylacetic acid => 4-hydroxyphenyl acetate in the cytoplasm. R06790, no gene assigned. metabolites observed in metabolomics data (PR #156) | MetaNetX ID curated (PR #220)

Genes: ADH5, SFA1, ADH1, ADH4, ADH3, ADH7, ADH6, ALD3, ALD2